One subsystem of AGORA2 Salmonella enterica subsp enterica serovar Enteritidis str 33944, a genome-scale metabolic model of Salmonella enterica subsp enterica serovar Enteritidis str 33944, version 2.01: 22 reactions and 41 genes.

reaction | equation | compartment | EC | gene rule | PMID
aconitase (half-reaction A, Citrate hydro-lyase) | Citrate <-> cis-Aconitate + H2O | cytosol | 4.2.1.3 | SEEE3944_RS25040 | -
aconitase (half-reaction B, Isocitrate hydro-lyase) | cis-Aconitate + H2O <-> Isocitrate | cytosol | 4.2.1.3 | SEEE3944_RS25040 | -
isocitrate dehydrogenase NAD irreversible | Isocitrate + NAD+ -> 2-Oxoglutarate + CO2 + NADH | cytosol | - | - | -
isocitrate dehydrogenase (NADP) | Isocitrate + NADP+ <-> 2-Oxoglutarate + CO2 + NADPH | cytosol | 1.1.1.42 | - | -
2-oxoglutarate dehydrogenase | 2-Oxoglutarate + H+ + Thiamine diphosphate -> 3-Carboxy-1-hydroxypropyl-ThPP + CO2 | cytosol | 1.2.4.2 | SEEE3944_RS42945 | -
3-Carboxy-1-hydroxypropyl-ThPP:lipoamide | 3-Carboxy-1-hydroxypropyl-ThPP + lipoamide <-> S-Succinyldihydrolipoamide + Thiamine diphosphate | cytosol | 1.2.4.2 | SEEE3944_RS42945 | -
Isocitrate lyase | Isocitrate -> glyoxylate + Succinate | cytosol | 4.1.3.1 | WP_000857874.1 or SEEE3944_RS32315 | -
succinate dehydrogenase | FAD + Succinate <-> FADH2 + Fumarate | cytosol | 1.3.5.2 | SEEE3944_RS42925 or SEEE3944_RS42930 or ((WP_000775561.1 or SEEE3944_RS31640 or SEEE3944_RS42935) and (SEEE3944_RS42940 or SEEE3944_RS31645) and unknown gene) or (WP_000609650.1 or SEEE3944_RS31655) or WP_001192954.1 or (SEEE3944_RS31650 or WP_000208749.1) | -
fumarate reductase | Fumarate + Menaquinol 8 -> Menaquinone 8 + Succinate | cytosol | 1.3.99.1 | (SEEE3944_RS42935 or SEEE3944_RS31640 or WP_000775561.1) or (unknown gene and SEEE3944_RS42925 and (WP_000208749.1 or SEEE3944_RS31650) and WP_001192954.1 and SEEE3944_RS42930 and (WP_000609650.1 or SEEE3944_RS31655)) or ((WP_000775561.1 or SEEE3944_RS31640 or SEEE3944_RS42935) and (SEEE3944_RS31645 or SEEE3944_RS42940)) | -
succinate dehydrogenase (irreversible) | Ubiquinone-8 + Succinate -> Fumarate + Ubiquinol-8 | cytosol | 1.3.5.2 | (SEEE3944_RS42935 or SEEE3944_RS31640 or WP_000775561.1) or (unknown gene and (WP_000208749.1 or SEEE3944_RS31650) and SEEE3944_RS42925 and WP_001192954.1 and SEEE3944_RS42930 and (SEEE3944_RS31655 or WP_000609650.1)) or ((SEEE3944_RS42940 or SEEE3944_RS31645) and (WP_000775561.1 or SEEE3944_RS42935 or SEEE3944_RS31640)) | -
fumarate reductase | 2-Demethylmenaquinol 8 + Fumarate -> 2-Demethylmenaquinone 8 + Succinate | cytosol | 1.3.99.1 | (WP_000775561.1 or SEEE3944_RS42935 or SEEE3944_RS31640) or (unknown gene and SEEE3944_RS42925 and (WP_000208749.1 or SEEE3944_RS31650) and WP_001192954.1 and SEEE3944_RS42930 and (WP_000609650.1 or SEEE3944_RS31655)) or ((SEEE3944_RS31645 or SEEE3944_RS42940) and (SEEE3944_RS31640 or SEEE3944_RS42935 or WP_000775561.1)) | -
succinyl-CoA synthetase (ADP-forming) | ATP + CoA + Succinate <-> ADP + phosphate + Succinyl-CoA | cytosol | 6.2.1.5 | SEEE3944_RS42960 and SEEE3944_RS42955 | -
succinyl-CoA:enzyme N6-(dihydrolipoyl)lysine S-succinyltransferase, irreversible | dihydrolipoamide + Succinyl-CoA -> S-Succinyldihydrolipoamide + CoA | cytosol | - | SEEE3944_RS42950 | -
fumarate reductase | Fumarate + Ubiquinol-8 -> Ubiquinone-8 + Succinate | cytosol | 1.3.99.1 | - | -
Fumarase | Fumarate + H2O <-> L-malate | cytosol | 4.2.1.2 | SEEE3944_RS42490 or SEEE3944_RS31830 or SEEE3944_RS42495 or (WP_000066611.1 or WP_000037202.1 or WP_001538328.1 or WP_000086834.1) | -
Malate Dehydrogenase | L-malate + NAD+ <-> H+ + NADH + Oxaloacetate | cytosol | 1.1.1.299, 1.1.1.37 | SEEE3944_RS36180 or SEEE3944_RS36180 | -
ITP oxaloacetate carboxy lyase adding ITP phosphoenolpyruvate forming, irreversible | ITP(3-) + Oxaloacetate -> CO2 + IDP(3-) + Phosphoenolpyruvate | cytosol | - | WP_001575134.1 or SEEE3944_RS45985 | -
Oxaloacetate synthase, reversible | Citrate + CoA + H+ <-> Acetyl-CoA + H2O + Oxaloacetate | cytosol | 2.3.3.1, 2.3.3.3, 4.1.3.7 | SEEE3944_RS42920 or (SEEE3944_RS37450 or WP_000082819.1) | -
phosphoenolpyruvate carboxykinase | ATP + Oxaloacetate -> ADP + CO2 + Phosphoenolpyruvate | cytosol | 4.1.1.49 | SEEE3944_RS44825 | -
malic enzyme (NAD) | L-malate + NAD+ -> CO2 + NADH + Pyruvate | cytosol | 1.1.1.38 | WP_000447951.1 or SEEE3944_RS43640 | -
Citrate Lyase | Citrate -> Acetate + Oxaloacetate | cytosol | 4.1.3.6 | (SEEE3944_RS28110 or SEEE3944_RS26190) or (SEEE3944_RS28115 or SEEE3944_RS26185) or (SEEE3944_RS28105 or SEEE3944_RS26195) | -
succinate dehyrdogenase | FADH2 + Ubiquinone-8 <-> FAD + Ubiquinol-8 | cytosol | 1.3.99.1 | ((WP_000775561.1 or SEEE3944_RS42935 or SEEE3944_RS31640) and (SEEE3944_RS42940 or SEEE3944_RS31645)) or SEEE3944_RS42925 or SEEE3944_RS42930 | -

Genes: SEEE3944_RS42945, SEEE3944_RS25040, SEEE3944_RS28110, SEEE3944_RS26190, SEEE3944_RS28115, SEEE3944_RS26185, SEEE3944_RS28105, SEEE3944_RS26195, SEEE3944_RS42935, SEEE3944_RS31640, WP_000775561.1, SEEE3944_RS42925, WP_000208749.1, SEEE3944_RS31650, WP_001192954.1, SEEE3944_RS42930, WP_000609650.1, SEEE3944_RS31655, SEEE3944_RS31645, SEEE3944_RS42940, SEEE3944_RS42490, SEEE3944_RS31830, SEEE3944_RS42495, WP_000066611.1, WP_000037202.1, WP_001538328.1, WP_000086834.1, WP_000857874.1, SEEE3944_RS32315, SEEE3944_RS36180, WP_000447951.1, SEEE3944_RS43640, WP_001575134.1, SEEE3944_RS45985, SEEE3944_RS42920, SEEE3944_RS37450, WP_000082819.1, SEEE3944_RS44825, SEEE3944_RS42960, SEEE3944_RS42955, SEEE3944_RS42950

Subsystem: Citric acid cycle